blankName (saracardoso/Metabolic_Models): Vitamin B12 metabolism
Organism: Homo sapiens
3 reactions and 2 genes.

- 2 aquacob(III)alamin + NADH → 2 cob(II)alamin + H+ + 2 H2O + NAD+ in the cytosol. MAR08613, no gene assigned.
- cob(II)alamin + NADH ⇌ cob(I)alamin + H+ + NAD+ in the mitochondria. MAR08615 (EC 2.5.1.17), encoded by MMAB or MMAA.
- ATP + cob(I)alamin + H+ ⇌ cobamide-coenzyme + triphosphate in the mitochondria. MAR08616 (EC 2.5.1.17), encoded by MMAB or MMAA.